Nucleotides in an organism or community that the file does not name
Subsystem of SRR9205540.asm1 (Gibbons-Lab/2021_microbiome_course_data), a genome-scale metabolic model of an organism or community that the file does not name. It holds 5 reactions and 2 genes.
The model file names no subsystems; reactions are grouped by the subsystem or pathway that their identifiers have in BiGG, VMH, KEGG or MetaCyc, so a group may be only a fragment of its pathway.

1. Adenylate kinase (d form) (ADKd)
   DAMP + DATP ⇌ 2 DADP  (cytosol)
   Genes: k141_44_271

2. 3'-Phospho-5'-adenylyl sulfate 3'-phosphohydrolase (BPNT2), EC 3.1.3.7
   H2O + 3'-Phosphoadenylyl sulfate → Adenosine 5'-phosphosulfate + Phosphate  (cytosol)
   Genes: k141_10_34

3. Adenylate kinase (CPK1)
   CMP + CTP ⇌ 2 CDP  (cytosol)
   Genes: k141_44_271

4. Adenylate kinase (CYTK2_1)
   CTP + DCMP ⇌ CDP + DCDP  (cytosol)
   Genes: k141_44_271

5. Sulfate adenylyltransferase (SADT), EC 2.7.7.4
   ATP + H+ + Sulfate → Adenosine 5'-phosphosulfate + Diphosphate  (cytosol)

Genes: k141_44_271, k141_10_34